Path2Models BMID000000141678: Lipopolysaccharide biosynthesis
Organism: Rhodopseudomonas palustris (strain DX-1)
19 reactions and 20 genes.
The model assigns no subsystems; reactions are grouped by the KEGG pathway of their KEGG reaction, so a group may be only a fragment of its pathway. Arrows are two-way because the pipeline did not curate directions.

1. D-glycero-beta-D-manno-heptose-7-phosphate aldose-ketose-isomerase, EC 5.3.1.28
   sedoheptulose 7-phosphate(2-) <-> D-glycero-beta-D-manno-heptose 7-phosphate  (intracellular)
   Genes: Rpdx1_4247

2. ATP:D-glycero-beta-D-manno-heptose 7-phosphate 1-phosphotransferase, EC 2.7.1.167
   H(+) + D-glycero-beta-D-manno-heptose 1,7-bisphosphate + ADP <-> D-glycero-beta-D-manno-heptose 7-phosphate + ATP  (intracellular)
   Genes: Rpdx1_4244

3. D-glycero-beta-D-manno-heptose 1,7-bisphosphate 7-phosphohydrolase, EC 3.1.3.82
   D-glycero-beta-D-manno-heptose 1,7-bisphosphate + H2O <-> D-glycero-beta-D-manno-heptose 1-phosphate + phosphate  (intracellular)
   Genes: Rpdx1_4248

4. ATP:D-glycero-beta-D-manno-heptose 1-phosphate adenylyltransferase, EC 2.7.7.70
   H(+) + D-glycero-beta-D-manno-heptose 1-phosphate + ATP <-> diphosphate(3-) + ADP-D-glycero-D-manno-heptose(2-)  (intracellular)
   Genes: Rpdx1_4244 or MetaCyc_GHQR_4293_MONOMER

5. ADP-D-glycero-D-manno-heptose 6-epimerase, EC 5.1.3.20
   ADP-D-glycero-D-manno-heptose(2-) <-> ADP-L-glycero-beta-D-manno-heptose  (intracellular)
   Genes: Rpdx1_4245 or MetaCyc_GHQR_4294_MONOMER

6. CTP:3-deoxy-D-manno-octulosonate cytidylyltransferase, EC 2.7.7.38
   H(+) + diphosphate(3-) + CMP-3-deoxy-D-manno-octulosonate <-> CTP(3-) + 3-deoxy-D-manno-octulosonate  (intracellular)
   Genes: Rpdx1_1655 or MetaCyc_GHQR_1670_MONOMER

7. 3-Deoxy-D-manno-octulosonate-8-phosphate 8-phosphohydrolase, EC 3.1.3.45
   phosphate + 3-deoxy-D-manno-octulosonate <-> 8-phosphonato-3-deoxy-D-manno-oct-2-ulosonate(3-) + H2O  (intracellular)

8. phosphoenolpyruvate:D-arabinose-5-phosphate C-(1-carboxyvinyl)transferase (phosphate-hydrolysing, 2-carboxy-2-oxoethyl-forming), EC 2.5.1.55, 4.1.2.16
   D-arabinose 5-phosphate + H2O + phosphoenolpyruvate <-> 8-phosphonato-3-deoxy-D-manno-oct-2-ulosonate(3-) + phosphate  (intracellular)
   Genes: Rpdx1_2625 or MetaCyc_GHQR_2659_MONOMER

9. R05146, EC 2.3.1.-
   (KDO)2-(lauroyl)-lipid IVA + holo-[acyl-carrier protein] <-> a dodecanoyl-[acp] + (KDO)2-lipid IVA  (intracellular)
   Genes: Rpdx1_3495

10. CMP-3-deoxy-D-manno-oct-2-ulosonate:(KDO)-lipid IVA 3-deoxy-D-manno-oct-2-ulosonate transferase, EC 2.4.99.13
   H(+) + CMP + (KDO)2-lipid IVA <-> (KDO)-lipid IVA + CMP-3-deoxy-D-manno-octulosonate  (intracellular)
   Genes: Rpdx1_1328

11. CMP-3-deoxy-D-manno-oct-2-ulosonate:lipid IVA 3-deoxy-D-manno-oct-2-ulosonate transferase, EC 2.4.99.12
   H(+) + (KDO)-lipid IVA + CMP <-> lipid IVA(4-) + CMP-3-deoxy-D-manno-octulosonate  (intracellular)
   Genes: Rpdx1_1328

12. ATP:2,3,2',3'-tetrakis(3-hydroxytetradecanoyl)-D-glucosaminyl-beta-D-1,6-glucosaminyl-alpha-phosphate 4-O'-phosphotransferase, EC 2.7.1.130
   H(+) + lipid IVA(4-) + ADP <-> lipid A disaccharide + ATP  (intracellular)
   Genes: Rpdx1_1329 or MetaCyc_GHQR_1344_MONOMER

13. UDP-2,3-bis(3-hydroxytetradecanoyl)glucosamine:2,3-bis-(3-hydroxytetradecanoyl)-alpha-D-glucosaminyl-1-phosphate 2,3-bis(3-hydroxytetradecanoyl)-glucosaminyltransferase, EC 2.4.1.182
   H(+) + lipid A disaccharide + UDP <-> UDP-2,3-bis(3-hydroxytetradecanoyl)-D-glucosamine(2-) + lipid X(2-)  (intracellular)
   Genes: Rpdx1_2596 or MetaCyc_GHQR_2630_MONOMER

14. UDP-2,3-bis[(3R)-3-hydroxymyristoyl]-alpha-D-glucosamine 2,3-bis[(3R)-3-hydroxymyristoyl]-beta-D-glucosaminyl 1-phosphate phosphohydrolase, EC 3.6.1.54
   2 H(+) + lipid X(2-) + UMP(2-) <-> UDP-2,3-bis(3-hydroxytetradecanoyl)-D-glucosamine(2-) + H2O  (intracellular)

15. (3R)-3-hydroxymyristoyl-[acyl-carrier protein]:UDP-3-O-[(3R)-3-hydroxymyristoyl]-alpha-D-glucosamine N-acetyltransferase, EC 2.3.1.191
   UDP-2,3-bis(3-hydroxytetradecanoyl)-D-glucosamine(2-) + holo-[acyl-carrier protein] <-> (3R)-3-Hydroxytetradecanoyl-[acyl-carrier protein] + UDP-3-O-[(3R)-3-hydroxytetradecanoyl]-D-glucosamine(1-)  (intracellular)
   Genes: Rpdx1_2592

16. (R)-3-Hydroxytetradecanoly-[acyl-carrier-protein]:UDP-N-acetyl-glucosamine 3-O-(3-hydroxytetradecanoyl)transferase, EC 2.3.1.129
   UDP-3-O-[(3R)-3-hydroxytetradecanoyl]-N-acetyl-alpha-D-glucosamine + holo-[acyl-carrier protein] <-> (3R)-3-Hydroxytetradecanoyl-[acyl-carrier protein] + UDP-N-acetyl-alpha-D-glucosamine(2-)  (intracellular)
   Genes: Rpdx1_2594

17. UDP-3-O-[(3R)-3-hydroxymyristoyl]-N-acetylglucosamine amidohydrolase, EC 3.5.1.108
   H2O + UDP-3-O-[(3R)-3-hydroxytetradecanoyl]-N-acetyl-alpha-D-glucosamine <-> UDP-3-O-[(3R)-3-hydroxytetradecanoyl]-D-glucosamine(1-) + acetate  (intracellular)
   Genes: Rpdx1_1833 or MetaCyc_GHQR_1849_MONOMER

18. D-glycero-alpha-D-manno-heptose 1,7-bisphosphate 7-phosphohydrolase, EC 3.1.3.83
   H2O + D-glycero-alpha-D-manno-heptose 1,7-bisphosphate <-> D-glycero-alpha-D-manno-heptose 1-phosphate + phosphate  (intracellular)
   Genes: Rpdx1_4248

19. D-glycero-alpha-D-manno-heptose 7-phosphate aldose-ketose-isomerase, EC 5.3.1.28
   sedoheptulose 7-phosphate(2-) <-> D-glycero-alpha-D-manno-heptose 7-phosphate  (intracellular)
   Genes: Rpdx1_4247